Lipopolysaccharide biosynthesis in Limosilactobacillus ingluviei
Subsystem of Limosilactobacillus_ingluviei_MAG_01_testmultiplegenomes (TheMEMOLab/SalmonMicrobialGenomeAtlas_SMGA), a genome-scale metabolic model of Limosilactobacillus ingluviei. It holds 16 reactions and 2 genes.
The model file names no subsystems; reactions are grouped by the subsystem or pathway that their identifiers have in BiGG, VMH, KEGG or MetaCyc, so a group may be only a fragment of its pathway.

1. CTP 3 deoxy D manno octulosonate cytidylyltransferase (R_rxn02405), EC 2.7.7.38
   CTP + 3-Deoxy-D-manno-2-octulosonate → H+ + Diphosphate + CMP-3-deoxy-D-manno-octulosonate  (cytosol)
   Genes: unknown gene

2. CMP 3 deoxy D manno oct 2 ulosonate lipid IVA 3 deoxy D manno oct 2 ulosonate transferase (R_rxn03182), EC 2.4.99.12
   CMP-3-deoxy-D-manno-octulosonate + 2,3,2'3'-Tetrakis(beta-hydroxymyristoyl)-D-glucosaminyl-1,6-beta-D-glucosamine 1,4'-bisphosphate → H+ + CMP + KDO-lipid IV(A)  (cytosol)
   Genes: unknown gene

3. CMP 3 deoxy D manno oct 2 ulosonate KDO lipid IVA 3 deoxy D manno oct 2 ulosonate transferase (R_rxn03439), EC 2.4.99.13
   CMP-3-deoxy-D-manno-octulosonate + KDO-lipid IV(A) → H+ + CMP + KDO(2)-lipid IV(A)  (cytosol)
   Genes: unknown gene

4. R05146 (R_rxn06865), EC 2.3.1.-, 2.3.1.241
   KDO(2)-lipid IV(A) + Dodecanoyl-ACP (n-C12:0ACP) → ACP + KDO(2)-lipid IV(A) with laurate  (cytosol)
   Genes: unknown gene

5. R05075 (R_rxn06848), EC 2.3.1.-
   Myristoyl-ACP (n-C14:0ACP) + KDO(2)-lipid IV(A) with laurate → ACP + KDO(2)-lipid (A)  (cytosol)
   Genes: unknown gene

6. D glycero beta D manno heptose 7 phosphate aldose ketose isomerase (R_rxn03917), EC 5.3.1.28
   Sedoheptulose 7-phosphate → D-Glycero-D-manno-heptose 7-phosphate  (cytosol)
   Genes: unknown gene

7. ATP D glycero beta D manno heptose 7 phosphate 1 phosphotransferase (R_rxn03918), EC 2.7.1.167
   ATP + D-Glycero-D-manno-heptose 7-phosphate → H+ + ADP + D-Glycero-D-manno-heptose 1,7-bisphosphate  (cytosol)
   Genes: unknown gene

8. D glycero beta D manno heptose 1 7 bisphosphate 7 phosphohydrolase (R_rxn03919), EC 3.1.3.82
   H2O + D-Glycero-D-manno-heptose 1,7-bisphosphate → Phosphate + D-Glycero-D-manno-heptose 1-phosphate  (cytosol)
   Genes: unknown gene

9. ATP D glycero beta D manno heptose 1 phosphate adenylyltransferase (R_rxn03916), EC 2.7.7.70
   ATP + D-Glycero-D-manno-heptose 1-phosphate → Diphosphate + ADP-D-glycero-D-manno-heptose  (cytosol)
   Genes: unknown gene

10. ADP D glycero D manno heptose 6 epimerase (R_rxn03511), EC 5.1.3.20
   ADP-D-glycero-D-manno-heptose → ADP-L-glycero-D-manno-heptose  (cytosol)
   Genes: unknown gene

11. 3 Hydroxytetradecanoly acyl carrier protein UDP N acetyl glucosamine 3 O 3 hydroxytetradecanoyltransferase (R_rxn06729), EC 2.3.1.129
   H+ + UDP-N-acetyl-D-glucosamine + (R)-3-Hydroxytetradecanoyl-[acyl-carrier protein] → UDP-3-O-(3-hydroxytetradecanoyl)-N-acetylglucosamine + ACP  (cytosol)
   Genes: Limosilactobacillus_ingluviei_MAG_01__testmultiplegenomes.RAST.CDS.778 or Limosilactobacillus_ingluviei_MAG_01__testmultiplegenomes.RAST.CDS.97

12. UDP 3 O 3R 3 hydroxymyristoyl N acetylglucosamine amidohydrolase (R_rxn03146), EC 3.5.1.108
   H2O + UDP-3-O-(3-hydroxytetradecanoyl)-N-acetylglucosamine → Acetate + UDP-3-O-(3-hydroxytetradecanoyl)-D-glucosamine  (cytosol)
   Genes: unknown gene

13. 3R 3 hydroxymyristoyl acyl carrier protein UDP 3 O 3R 3 hydroxymyristoyl alpha D glucosamine N acetyltransferase (R_rxn06723), EC 2.3.1.191
   UDP-3-O-(3-hydroxytetradecanoyl)-D-glucosamine + (R)-3-Hydroxytetradecanoyl-[acyl-carrier protein] → UDP-2,3-bis(3-hydroxytetradecanoyl)glucosamine + ACP  (cytosol)
   Genes: unknown gene

14. UDP 2 3 bis3R 3 hydroxymyristoyl alpha D glucosamine 2 3 bis3R 3 hydroxymyristoyl beta D glucosaminyl 1 phosphate phosphohydrolase (R_rxn03130), EC 3.6.1.54
   H2O + UDP-2,3-bis(3-hydroxytetradecanoyl)glucosamine → 2 H+ + UMP + 2,3-Bis(3-hydroxytetradecanoyl)-beta-D-glucosaminyl 1-phosphate  (cytosol)
   Genes: unknown gene

15. UDP 2 3 bis3 hydroxytetradecanoylglucosamine 2 3 bis 3 hydroxytetradecanoyl alpha D glucosaminyl 1 phosphate 2 3 bis3 hydroxytetradecanoyl glucosaminyltransferase (R_rxn03159), EC 2.4.1.182
   UDP-2,3-bis(3-hydroxytetradecanoyl)glucosamine + 2,3-Bis(3-hydroxytetradecanoyl)-beta-D-glucosaminyl 1-phosphate → UDP + Lipid A Disaccharide  (cytosol)
   Genes: unknown gene

16. ATP 2 3 2 3 tetrakis3 hydroxytetradecanoyl D glucosaminyl beta D 1 6 glucosaminyl alpha phosphate 4 O phosphotransferase (R_rxn03181), EC 2.7.1.130
   ATP + Lipid A Disaccharide → H+ + ADP + 2,3,2'3'-Tetrakis(beta-hydroxymyristoyl)-D-glucosaminyl-1,6-beta-D-glucosamine 1,4'-bisphosphate  (cytosol)
   Genes: unknown gene

Genes: Limosilactobacillus_ingluviei_MAG_01__testmultiplegenomes.RAST.CDS.778, Limosilactobacillus_ingluviei_MAG_01__testmultiplegenomes.RAST.CDS.97